Transport in Escherichia coli
Subsystem of Escherichia_coli_MODEL (pavan-kumar-s/community_modelling), a genome-scale metabolic model of Escherichia coli. It holds 75 reactions and 155 genes.
The model file names no subsystems; reactions are grouped by the subsystem or pathway that their identifiers have in BiGG, VMH, KEGG or MetaCyc, so a group may be only a fragment of its pathway.

reaction | equation | compartment | EC | gene rule | PMID
rxn05561_c0: Transport of dicarboxylates, extracellular | H+ [extracellular space] + Fumarate [extracellular space] <=> H+ [cytosol] + Fumarate [cytosol] | several | 2.A.56.-.- | Escherichia_coli.CDS.2156 or Escherichia_coli.CDS.3716 or Escherichia_coli.CDS.2816 or Escherichia_coli.CDS.1624 or Escherichia_coli.CDS.2888 | -
rxn05627_c0: nitrate transport in via proton symport | H+ [extracellular space] + Nitrate [extracellular space] => H+ [cytosol] + Nitrate [cytosol] | several | - | Escherichia_coli.CDS.4278 or Escherichia_coli.CDS.68 | -
rxn14427_c0: Nitrate reductase cytochrome-c type (2 protons translocated) | 3 H+ [extracellular space] + Nitrate [cytosol] + Cytochrome-C-red [cytosol] => H2O [cytosol] + Nitrite [cytosol] + Cytochrome-C-ox [cytosol] | several | - | (Escherichia_coli.CDS.4280 and Escherichia_coli.CDS.66) or Escherichia_coli.CDS.1979 or Escherichia_coli.CDS.834 or (Escherichia_coli.CDS.65 and Escherichia_coli.CDS.4281) or Escherichia_coli.CDS.831 or Escherichia_coli.CDS.832 or (Escherichia_coli.CDS.4282 and Escherichia_coli.CDS.64) or Escherichia_coli.CDS.833 or Escherichia_coli.CDS.835 or (Escherichia_coli.CDS.4279 and Escherichia_coli.CDS.67) or Escherichia_coli.CDS.1978 | -
rxn05313_c0: phosphate transport in/out via three Na+ symporter | Phosphate [extracellular space] + 3 Na+ [extracellular space] => Phosphate [cytosol] + 3 Na+ [cytosol] | several | 2.A.58.-.- | Escherichia_coli.CDS.2685 | -
rxn10471_c0: Methane Transport | Methane [extracellular space] <=> Methane [cytosol] | several | - | - | -
rxn05318_c0: ADNt2r | H+ [extracellular space] + Adenosine [extracellular space] <=> H+ [cytosol] + Adenosine [cytosol] | several | - | Escherichia_coli.CDS.1539 | -
rxn05162_c0: D-galactose transport via ABC system | H2O [cytosol] + ATP [cytosol] + Galactose [extracellular space] => ADP [cytosol] + Phosphate [cytosol] + H+ [cytosol] + Galactose [cytosol] | several | - | Escherichia_coli.CDS.756 or Escherichia_coli.CDS.755 or Escherichia_coli.CDS.754 | -
rxn05566_c0: D-galactose transport in via proton symport | H+ [extracellular space] + Galactose [extracellular space] <=> H+ [cytosol] + Galactose [cytosol] | several | - | Escherichia_coli.CDS.1517 | -
rxn05614_c0: L-methionine R-oxide transport via ABC system | H2O [cytosol] + ATP [cytosol] + L-methionine R-oxide [extracellular space] => ADP [cytosol] + Phosphate [cytosol] + H+ [cytosol] + L-methionine R-oxide [cytosol] | several | - | Escherichia_coli.CDS.3342 and Escherichia_coli.CDS.3343 | -
rxn10344_c0: Lead (Pb+2) ABC transporter | H2O [cytosol] + ATP [cytosol] + Pb [cytosol] => ADP [cytosol] + Phosphate [cytosol] + H+ [cytosol] + Pb [extracellular space] | several | - | Escherichia_coli.CDS.3611 and Escherichia_coli.CDS.2085 | -
rxn05167_c0: D-xylose transport via ABC system | H2O [cytosol] + ATP [cytosol] + Xylose [extracellular space] => ADP [cytosol] + Phosphate [cytosol] + H+ [cytosol] + Xylose [cytosol] | several | - | Escherichia_coli.CDS.2204 or Escherichia_coli.CDS.2205 or Escherichia_coli.CDS.2206 | -
rxn11268_c0: phosphate ABC transporter permease protein | PPi [cytosol] + H+ [cytosol] => PPi [extracellular space] + H+ [extracellular space] | several | - | Escherichia_coli.CDS.1594 and Escherichia_coli.CDS.2111 | -
rxn05647_c0: salicin transport via PEP:Pyr PTS | Phosphoenolpyruvate [cytosol] + Salicin [extracellular space] <=> Pyruvate [cytosol] + Salicin-6P [cytosol] | several | - | (Escherichia_coli.CDS.997 and Escherichia_coli.CDS.2617 and Escherichia_coli.CDS.1026) or Escherichia_coli.CDS.1271 or Escherichia_coli.CDS.1271 | -
rxn05569_c0: D-glucosamine transport via PEP:Pyr PTS | Phosphoenolpyruvate [cytosol] + GLUM [extracellular space] <=> Pyruvate [cytosol] + D-Glucosamine phosphate [cytosol] | several | - | Escherichia_coli.CDS.997 and Escherichia_coli.CDS.2617 and Escherichia_coli.CDS.1026 | -
rxn05617_c0: mannitol transport via PEP:Pyr PTS | Phosphoenolpyruvate [cytosol] + D-Mannitol [extracellular space] <=> Pyruvate [cytosol] + D-mannitol-1-phosphate [cytosol] | several | - | (Escherichia_coli.CDS.997 and Escherichia_coli.CDS.2617 and Escherichia_coli.CDS.1026) or Escherichia_coli.CDS.1507 or (Escherichia_coli.CDS.1506 and Escherichia_coli.CDS.2231) or (Escherichia_coli.CDS.1506 and Escherichia_coli.CDS.2231) or Escherichia_coli.CDS.2231 | -
rxn05655_c0: sucrose transport via PEP:Pyr PTS | Phosphoenolpyruvate [cytosol] + Sucrose [extracellular space] <=> Pyruvate [cytosol] + 6-Phosphosucrose [cytosol] | several | - | Escherichia_coli.CDS.997 and Escherichia_coli.CDS.2617 and Escherichia_coli.CDS.1026 | -
rxn05567_c0: Galactitol transport via PEP:Pyr PTS | Phosphoenolpyruvate [cytosol] + Dulcose [extracellular space] <=> Pyruvate [cytosol] + Galactitol 1-phosphate [cytosol] | several | - | (Escherichia_coli.CDS.2617 and Escherichia_coli.CDS.589 and Escherichia_coli.CDS.997 and Escherichia_coli.CDS.1026 and Escherichia_coli.CDS.584) or (Escherichia_coli.CDS.697 and Escherichia_coli.CDS.583) or Escherichia_coli.CDS.698 or (Escherichia_coli.CDS.696 and Escherichia_coli.CDS.587 and Escherichia_coli.CDS.582) | -
rxn05610_c0: D-mannose transport via PEP:Pyr PTS | Phosphoenolpyruvate [cytosol] + D-Mannose [extracellular space] <=> Pyruvate [cytosol] + D-mannose-6-phosphate [cytosol] | several | - | Escherichia_coli.CDS.380 or (Escherichia_coli.CDS.997 and Escherichia_coli.CDS.2617 and Escherichia_coli.CDS.1026) or Escherichia_coli.CDS.378 or Escherichia_coli.CDS.378 or Escherichia_coli.CDS.379 | -
rxn27342_c0: transport of chitobiose | Phosphoenolpyruvate [cytosol] + Chitobiose [extracellular space] <=> Pyruvate [cytosol] + 2-acetamido-2-deoxy-6-O-phosphonato-beta-D-glucopyranosyl-(1->4)-2-acetamido-2-deoxy-D-glucopyranose [cytosol] | several | - | Escherichia_coli.CDS.299 or Escherichia_coli.CDS.298 or Escherichia_coli.CDS.300 | -
rxn05300_c0: THRt2 | H+ [extracellular space] + L-Threonine [extracellular space] <=> H+ [cytosol] + L-Threonine [cytosol] | several | - | Escherichia_coli.CDS.1732 | -
rxn05516_c0: Cadmium-translocating P-type ATPase | H2O [cytosol] + ATP [cytosol] + Cd2+ [cytosol] => ADP [cytosol] + Phosphate [cytosol] + H+ [cytosol] + Cd2+ [extracellular space] | several | 3.6.3.3, 3.6.3.46 | Escherichia_coli.CDS.3611 and Escherichia_coli.CDS.2085 | -
rxn05316_c0: INSt2r | H+ [extracellular space] + Inosine [extracellular space] <=> H+ [cytosol] + Inosine [cytosol] | several | - | Escherichia_coli.CDS.1539 | -
rxn05198_c0: Transport of cytidine, extracellular | H+ [extracellular space] + Cytidine [extracellular space] <=> H+ [cytosol] + Cytidine [cytosol] | several | - | Escherichia_coli.CDS.1539 | -
rxn05514_c0: calcium transport in/out via proton antiporter | Ca2+ [cytosol] + H+ [extracellular space] <=> Ca2+ [extracellular space] + H+ [cytosol] | several | 2.A.19.-.- | Escherichia_coli.CDS.1807 or Escherichia_coli.CDS.4270 | -
rxn10481_c0: Copper transport via ABC system | H2O [cytosol] + ATP [cytosol] + Cu2+ [extracellular space] => ADP [cytosol] + Phosphate [cytosol] + Cu2+ [cytosol] + H+ [cytosol] | several | - | Escherichia_coli.CDS.3611 and Escherichia_coli.CDS.2085 | -
rxn05578_c0: glycerol-3-phosphate transport in via proton symport | H+ [extracellular space] + Glycerol-3-phosphate [extracellular space] <=> H+ [cytosol] + Glycerol-3-phosphate [cytosol] | several | - | Escherichia_coli.CDS.869 | -
rxn05161_c0: nonpolar-amino-acid-transporting ATPase | H2O [cytosol] + ATP [cytosol] + L-Leucine [extracellular space] => ADP [cytosol] + Phosphate [cytosol] + H+ [cytosol] + L-Leucine [cytosol] | several | 3.6.3.22 | Escherichia_coli.CDS.2071 or Escherichia_coli.CDS.2070 or Escherichia_coli.CDS.2076 or Escherichia_coli.CDS.2073 or Escherichia_coli.CDS.2072 or Escherichia_coli.CDS.2069 | -
rxn05500_c0: L-arabinose transport via proton symport | H+ [extracellular space] + L-Arabinose [extracellular space] <=> H+ [cytosol] + L-Arabinose [cytosol] | several | - | Escherichia_coli.CDS.1432 | -
rxn05539_c0: oligopeptide-transporting ATPase | H2O [cytosol] + ATP [cytosol] + Cys-Gly [extracellular space] => ADP [cytosol] + Phosphate [cytosol] + H+ [cytosol] + Cys-Gly [cytosol] | several | 3.6.3.23 | Escherichia_coli.CDS.2172 or Escherichia_coli.CDS.2170 or Escherichia_coli.CDS.2175 or Escherichia_coli.CDS.2173 or Escherichia_coli.CDS.2171 | -
rxn05571_c0: D-gluconate transport via proton symport, reversible | H+ [extracellular space] + GLCN [extracellular space] <=> H+ [cytosol] + GLCN [cytosol] | several | - | Escherichia_coli.CDS.2024 or Escherichia_coli.CDS.3018 | -
rxn05174_c0: nickel transport via ABC system | H2O [cytosol] + ATP [cytosol] + Ni2+ [extracellular space] => ADP [cytosol] + Phosphate [cytosol] + H+ [cytosol] + Ni2+ [cytosol] | several | 3.6.3.24 | Escherichia_coli.CDS.2096 or Escherichia_coli.CDS.2093 or Escherichia_coli.CDS.2095 or (Escherichia_coli.CDS.2766 and Escherichia_coli.CDS.2765) or Escherichia_coli.CDS.2094 or Escherichia_coli.CDS.2092 or Escherichia_coli.CDS.2767 or Escherichia_coli.CDS.2768 | -
rxn05585_c0: hexanesulfonate transport via ABC system | H2O [cytosol] + ATP [cytosol] + hexanesulfonate [extracellular space] => ADP [cytosol] + Phosphate [cytosol] + H+ [cytosol] + hexanesulfonate [cytosol] | several | - | Escherichia_coli.CDS.3891 or Escherichia_coli.CDS.3889 or Escherichia_coli.CDS.3888 | -
rxn05563_c0: Glucose-6-phosphate transport via phosphate antiport | 2 Phosphate [cytosol] + D-glucose-6-phosphate [extracellular space] <=> 2 Phosphate [extracellular space] + D-glucose-6-phosphate [cytosol] | several | - | Escherichia_coli.CDS.2323 | -
rxn10162_c0: Hexadecanoate transport via proton symport | H+ [extracellular space] + Palmitate [extracellular space] <=> H+ [cytosol] + Palmitate [cytosol] | several | - | Escherichia_coli.CDS.974 | -
rxn05188_c0: ferrichrome transport via ABC system | H2O [cytosol] + ATP [cytosol] + Ferrichrome [extracellular space] => ADP [cytosol] + Phosphate [cytosol] + H+ [cytosol] + Ferrichrome [cytosol] | several | - | Escherichia_coli.CDS.3298 and Escherichia_coli.CDS.3296 and Escherichia_coli.CDS.3297 | -
rxn05183_c0: D-methionine transport via ABC system | H2O [cytosol] + ATP [cytosol] + D-Methionine [extracellular space] => ADP [cytosol] + Phosphate [cytosol] + H+ [cytosol] + D-Methionine [cytosol] | several | 7.4.2.j | Escherichia_coli.CDS.3342 and Escherichia_coli.CDS.3343 | -
rxn05217_c0: Aspartate-H+ symport | L-Aspartate [extracellular space] + H+ [extracellular space] <=> L-Aspartate [cytosol] + H+ [cytosol] | several | - | Escherichia_coli.CDS.2763 or Escherichia_coli.CDS.2763 | -
rxn12848_c0: Gly-Cys ABC transporters | H2O [cytosol] + ATP [cytosol] + Gly-Cys [extracellular space] => ADP [cytosol] + Phosphate [cytosol] + H+ [cytosol] + Gly-Cys [cytosol] | several | 3.A.1.5.- | Escherichia_coli.CDS.4306 or Escherichia_coli.CDS.4307 | -
rxn05163_c0: putrescine transport via ABC system | H2O [cytosol] + ATP [cytosol] + Putrescine [extracellular space] => ADP [cytosol] + Phosphate [cytosol] + H+ [cytosol] + Putrescine [cytosol] | several | 3.6.3.31 | (Escherichia_coli.CDS.4528 and Escherichia_coli.CDS.4529 and Escherichia_coli.CDS.4527) or Escherichia_coli.CDS.4106 or Escherichia_coli.CDS.4105 or Escherichia_coli.CDS.4526 or Escherichia_coli.CDS.4108 or Escherichia_coli.CDS.4107 | -
rxn05574_c0: D-glucuronate transport via proton symport, reversible | H+ [extracellular space] + Glucuronate [extracellular space] <=> H+ [cytosol] + Glucuronate [cytosol] | several | 2.A.1.14.- | Escherichia_coli.CDS.1712 and Escherichia_coli.CDS.2955 | -
rxn05508_c0: L-asparagine transport in via proton symport | H+ [extracellular space] + L-Asparagine [extracellular space] <=> H+ [cytosol] + L-Asparagine [cytosol] | several | - | Escherichia_coli.CDS.44 | -
rxn05173_c0: L-arabinose transport via ABC system | H2O [cytosol] + ATP [cytosol] + L-Arabinose [extracellular space] => ADP [cytosol] + Phosphate [cytosol] + H+ [cytosol] + L-Arabinose [cytosol] | several | - | Escherichia_coli.CDS.464 or Escherichia_coli.CDS.463 or Escherichia_coli.CDS.462 | -
rxn05673_c0: D-galacturonate transport via proton symport, reversible | H+ [extracellular space] + D-Galacturonate [extracellular space] <=> H+ [cytosol] + D-Galacturonate [cytosol] | several | 2.A.1.14.- | Escherichia_coli.CDS.1712 and Escherichia_coli.CDS.2955 | -
rxn05148_c0: Heme transport via ABC system | H2O [cytosol] + ATP [cytosol] + Heme [extracellular space] => ADP [cytosol] + Phosphate [cytosol] + Heme [cytosol] + H+ [cytosol] | several | - | Escherichia_coli.CDS.829 or Escherichia_coli.CDS.828 or Escherichia_coli.CDS.830 or Escherichia_coli.CDS.827 | -
rxn05152_c0: ATP phosphohydrolase (polar-amino-acid-importing) | H2O [cytosol] + ATP [cytosol] + L-Aspartate [extracellular space] => ADP [cytosol] + Phosphate [cytosol] + L-Aspartate [cytosol] + H+ [cytosol] | several | 3.6.3.21 | Escherichia_coli.CDS.3740 or Escherichia_coli.CDS.3742 or Escherichia_coli.CDS.3741 or Escherichia_coli.CDS.3743 | -
rxn08578_c0: D-galactonate transport via proton symport (periplasm) | H+ [extracellular space] + D-Galactonate [extracellular space] <=> H+ [cytosol] + D-Galactonate [cytosol] | several | - | Escherichia_coli.CDS.2343 | -
rxn08762_c0: K(+)-importing ATPase | H2O [cytosol] + ATP [cytosol] + K+ [extracellular space] => ADP [cytosol] + Phosphate [cytosol] + H+ [cytosol] + K+ [cytosol] | several | 3.6.3.10, 3.6.3.12 | Escherichia_coli.CDS.3784 or Escherichia_coli.CDS.3783 or Escherichia_coli.CDS.3785 | -
rxn05146_c0: ATP phosphohydrolase (polar-amino-acid-importing) | H2O [cytosol] + ATP [cytosol] + L-Glutamate [extracellular space] => ADP [cytosol] + Phosphate [cytosol] + L-Glutamate [cytosol] + H+ [cytosol] | several | 3.6.3.21 | Escherichia_coli.CDS.3740 or Escherichia_coli.CDS.3742 or Escherichia_coli.CDS.3741 or Escherichia_coli.CDS.3743 | -
rxn05579_c0: Glycine betaine transport via proton symport, reversible | H+ [extracellular space] + BET [extracellular space] <=> H+ [cytosol] + BET [cytosol] | several | 2.A.1.6.- | Escherichia_coli.CDS.3051 or Escherichia_coli.CDS.2804 | -
rxn10163_c0: Tetradecanoate transport via proton symport | H+ [extracellular space] + Myristic acid [extracellular space] <=> H+ [cytosol] + Myristic acid [cytosol] | several | - | Escherichia_coli.CDS.974 | -
rxn13892_c0: phosphonate-transporting ATPase | H2O [cytosol] + ATP [cytosol] + Phosphonate [extracellular space] => ADP [cytosol] + Phosphate [cytosol] + H+ [cytosol] + Phosphonate [cytosol] | several | 3.6.3.28, 7.3.2.2 | Escherichia_coli.CDS.2799 or Escherichia_coli.CDS.2798 or Escherichia_coli.CDS.2797 | -
rxn05613_c0: L-methionine S-oxide transport via ABC system | H2O [cytosol] + ATP [cytosol] + L-Methionine S-oxide [extracellular space] => ADP [cytosol] + Phosphate [cytosol] + H+ [cytosol] + L-Methionine S-oxide [cytosol] | several | - | Escherichia_coli.CDS.3342 and Escherichia_coli.CDS.3343 | -
rxn05551_c0: ethanolamine transport in/out via proton symport | H+ [extracellular space] + Aminoethanol [extracellular space] <=> H+ [cytosol] + Aminoethanol [cytosol] | several | 2.A.3.5.- | Escherichia_coli.CDS.1051 | -
rxn05603_c0: D-malate transport in via proton symport | H+ [extracellular space] + D-Malate [extracellular space] <=> H+ [cytosol] + D-Malate [cytosol] | several | - | Escherichia_coli.CDS.2156 | -
rxn05160_c0: monosaccharide-transporting ATPase | H2O [cytosol] + ATP [cytosol] + D-Ribose [extracellular space] => ADP [cytosol] + Phosphate [cytosol] + H+ [cytosol] + D-Ribose [cytosol] | several | 3.6.3.17 | Escherichia_coli.CDS.2401 or Escherichia_coli.CDS.2402 or Escherichia_coli.CDS.2399 or Escherichia_coli.CDS.2400 | -
rxn05176_c0: thiosulfate transport via ABC system | H2O [cytosol] + ATP [cytosol] + H2S2O3 [extracellular space] => ADP [cytosol] + Phosphate [cytosol] + H+ [cytosol] + H2S2O3 [cytosol] | several | 3.6.3.25 | Escherichia_coli.CDS.1031 or Escherichia_coli.CDS.1034 | -
rxn05301_c0: TYRt6 | H+ [extracellular space] + L-Tyrosine [extracellular space] <=> H+ [cytosol] + L-Tyrosine [cytosol] | several | 2.A.3.1.- | Escherichia_coli.CDS.3251 or Escherichia_coli.CDS.472 | -
rxn05149_c0: ABC-type manganese permease complex | H2O [cytosol] + ATP [cytosol] + Mn2+ [extracellular space] => ADP [cytosol] + Phosphate [cytosol] + Mn2+ [cytosol] + H+ [cytosol] | several | 3.6.3.35 | Escherichia_coli.CDS.4200 and Escherichia_coli.CDS.4201 and Escherichia_coli.CDS.4198 and Escherichia_coli.CDS.4199 | -
rxn05187_c0: Vitamin ABC transport | H2O [cytosol] + ATP [cytosol] + Vitamin B12 [extracellular space] => ADP [cytosol] + Phosphate [cytosol] + H+ [cytosol] + Vitamin B12 [cytosol] | several | - | Escherichia_coli.CDS.3303 or Escherichia_coli.CDS.274 or Escherichia_coli.CDS.272 | -
rxn05155_c0: ATP phosphohydrolase (polar-amino-acid-importing) | H2O [cytosol] + ATP [cytosol] + L-Glutamine [extracellular space] => ADP [cytosol] + Phosphate [cytosol] + L-Glutamine [cytosol] + H+ [cytosol] | several | 3.6.3.21, 7.4.2.1 | Escherichia_coli.CDS.4482 or Escherichia_coli.CDS.4484 or Escherichia_coli.CDS.4483 | -
rxn10161_c0: Octadecanoate transport via proton symport | H+ [extracellular space] + ocdca [extracellular space] <=> H+ [cytosol] + ocdca [cytosol] | several | - | Escherichia_coli.CDS.974 | -
rxn05659_c0: thymine transport in/out via proton symport | H+ [extracellular space] + Thymine [extracellular space] <=> H+ [cytosol] + Thymine [cytosol] | several | - | Escherichia_coli.CDS.3948 | -
rxn05605_c0: Maltose permease MAL31 | H+ [extracellular space] + L-Malate [extracellular space] <=> H+ [cytosol] + L-Malate [cytosol] | several | 2.A.56.-.- | Escherichia_coli.CDS.2816 or Escherichia_coli.CDS.2888 | -
rxn09256_c0: shikimate transport in via proton symport (periplasm) | H+ [extracellular space] + Shikimate [extracellular space] <=> H+ [cytosol] + Shikimate [cytosol] | several | - | Escherichia_coli.CDS.555 | -
rxn10415_c0: L-cystine transport via ABC system | H2O [cytosol] + ATP [cytosol] + L-Cystine [extracellular space] <=> ADP [cytosol] + Phosphate [cytosol] + H+ [cytosol] + L-Cystine [cytosol] | several | 3.A.1.3.- | Escherichia_coli.CDS.480 or Escherichia_coli.CDS.482 or Escherichia_coli.CDS.479 | -
rxn29120_c0: Transport of 4-hydroxybenzoate | H+ [extracellular space] + 4-Hydroxybenzoate [cytosol] <=> H+ [cytosol] + 4-Hydroxybenzoate [extracellular space] | several | - | Escherichia_coli.CDS.1846 or Escherichia_coli.CDS.1845 | -
rxn05255_c0: folate transport via proton simport | H+ [extracellular space] + Folate [extracellular space] <=> Folate [cytosol] + H+ [cytosol] | several | - | - | -
rxn12666_c0: Pyridoxal transport | Pyridoxal [extracellular space] <=> Pyridoxal [cytosol] | several | - | - | -
rxn05645_c0: riboflavin transport in via proton symport | H+ [extracellular space] + Riboflavin [extracellular space] <=> Riboflavin [cytosol] + H+ [cytosol] | several | - | - | -
rxn05299_c0: HISt2 | H+ [extracellular space] + L-Histidine [extracellular space] <=> L-Histidine [cytosol] + H+ [cytosol] | several | - | - | -
rxn05243_c0: Branched chain amino acid:H+ symporter (Leucine) | L-Leucine [extracellular space] + H+ [extracellular space] => L-Leucine [cytosol] + H+ [cytosol] | several | - | - | -
rxn05219_c0: nonpolar-amino-acid-transporting ATPase | H2O [cytosol] + ATP [cytosol] + L-Methionine [extracellular space] => ADP [cytosol] + Phosphate [cytosol] + L-Methionine [cytosol] + H+ [cytosol] | several | 3.6.3.22 | (Escherichia_coli.CDS.3342 and Escherichia_coli.CDS.3343) or Escherichia_coli.CDS.3344 | -
rxn05615_c0: L-methionine transport out via proton antiport | L-Methionine [cytosol] + H+ [extracellular space] <=> L-Methionine [extracellular space] + H+ [cytosol] | several | - | Escherichia_coli.CDS.2891 | -
rxn05168_c0: nonpolar-amino-acid-transporting ATPase | H2O [cytosol] + ATP [cytosol] + L-Valine [extracellular space] => ADP [cytosol] + Phosphate [cytosol] + H+ [cytosol] + L-Valine [cytosol] | several | 3.6.3.22 | Escherichia_coli.CDS.2071 or Escherichia_coli.CDS.2070 or Escherichia_coli.CDS.2076 or Escherichia_coli.CDS.2072 or Escherichia_coli.CDS.2069 | -
rxn44043_c0: L-valine:proton antiport | H+ [extracellular space] + L-Valine [cytosol] <=> H+ [cytosol] + L-Valine [extracellular space] | several | - | Escherichia_coli.CDS.2891 | -

Genes: Escherichia_coli.CDS.2156, Escherichia_coli.CDS.3716, Escherichia_coli.CDS.2816, Escherichia_coli.CDS.1624, Escherichia_coli.CDS.2888, Escherichia_coli.CDS.4278, Escherichia_coli.CDS.68, Escherichia_coli.CDS.2685, Escherichia_coli.CDS.4280, Escherichia_coli.CDS.66, Escherichia_coli.CDS.1979, Escherichia_coli.CDS.834, Escherichia_coli.CDS.65, Escherichia_coli.CDS.4281, Escherichia_coli.CDS.831, Escherichia_coli.CDS.832, Escherichia_coli.CDS.4282, Escherichia_coli.CDS.64, Escherichia_coli.CDS.833, Escherichia_coli.CDS.835, Escherichia_coli.CDS.4279, Escherichia_coli.CDS.67, Escherichia_coli.CDS.1978, Escherichia_coli.CDS.1539, Escherichia_coli.CDS.756, Escherichia_coli.CDS.755, Escherichia_coli.CDS.754, Escherichia_coli.CDS.3342, Escherichia_coli.CDS.3343, Escherichia_coli.CDS.3611, Escherichia_coli.CDS.2085, Escherichia_coli.CDS.2204, Escherichia_coli.CDS.2205, Escherichia_coli.CDS.2206, Escherichia_coli.CDS.1594, Escherichia_coli.CDS.2111, Escherichia_coli.CDS.997, Escherichia_coli.CDS.2617, Escherichia_coli.CDS.1026, Escherichia_coli.CDS.1271, Escherichia_coli.CDS.1732, Escherichia_coli.CDS.1807, Escherichia_coli.CDS.4270, Escherichia_coli.CDS.869, Escherichia_coli.CDS.2071, Escherichia_coli.CDS.2070, Escherichia_coli.CDS.2076, Escherichia_coli.CDS.2073, Escherichia_coli.CDS.2072, Escherichia_coli.CDS.2069, Escherichia_coli.CDS.1432, Escherichia_coli.CDS.1507, Escherichia_coli.CDS.1506, Escherichia_coli.CDS.2231, Escherichia_coli.CDS.2172, Escherichia_coli.CDS.2170, Escherichia_coli.CDS.2175, Escherichia_coli.CDS.2173, Escherichia_coli.CDS.2171, Escherichia_coli.CDS.2024, Escherichia_coli.CDS.3018, Escherichia_coli.CDS.2096, Escherichia_coli.CDS.2093, Escherichia_coli.CDS.2095, Escherichia_coli.CDS.2766, Escherichia_coli.CDS.2765, Escherichia_coli.CDS.2094, Escherichia_coli.CDS.2092, Escherichia_coli.CDS.2767, Escherichia_coli.CDS.2768, Escherichia_coli.CDS.3891, Escherichia_coli.CDS.3889, Escherichia_coli.CDS.3888, Escherichia_coli.CDS.2323, Escherichia_coli.CDS.3344, Escherichia_coli.CDS.974, Escherichia_coli.CDS.589, Escherichia_coli.CDS.584, Escherichia_coli.CDS.697, Escherichia_coli.CDS.583, Escherichia_coli.CDS.698, Escherichia_coli.CDS.696, Escherichia_coli.CDS.587, Escherichia_coli.CDS.582, Escherichia_coli.CDS.3298, Escherichia_coli.CDS.3296, Escherichia_coli.CDS.3297, Escherichia_coli.CDS.2763, Escherichia_coli.CDS.4306, Escherichia_coli.CDS.4307, Escherichia_coli.CDS.4528, Escherichia_coli.CDS.4529, Escherichia_coli.CDS.4527, Escherichia_coli.CDS.4106, Escherichia_coli.CDS.4105, Escherichia_coli.CDS.4526, Escherichia_coli.CDS.4108, Escherichia_coli.CDS.4107, Escherichia_coli.CDS.1712, Escherichia_coli.CDS.2955, Escherichia_coli.CDS.2891, Escherichia_coli.CDS.44, Escherichia_coli.CDS.464, Escherichia_coli.CDS.463, Escherichia_coli.CDS.462, Escherichia_coli.CDS.829, Escherichia_coli.CDS.828, Escherichia_coli.CDS.830, Escherichia_coli.CDS.827, Escherichia_coli.CDS.1517, Escherichia_coli.CDS.3740, Escherichia_coli.CDS.3742, Escherichia_coli.CDS.3741, Escherichia_coli.CDS.3743, Escherichia_coli.CDS.2343, Escherichia_coli.CDS.3784, Escherichia_coli.CDS.3783, Escherichia_coli.CDS.3785, Escherichia_coli.CDS.380, Escherichia_coli.CDS.378, Escherichia_coli.CDS.379, Escherichia_coli.CDS.3051, Escherichia_coli.CDS.2804, Escherichia_coli.CDS.2799, Escherichia_coli.CDS.2798, Escherichia_coli.CDS.2797, Escherichia_coli.CDS.1051, Escherichia_coli.CDS.2401, Escherichia_coli.CDS.2402, Escherichia_coli.CDS.2399, Escherichia_coli.CDS.2400, Escherichia_coli.CDS.1031, Escherichia_coli.CDS.1034, Escherichia_coli.CDS.3251, Escherichia_coli.CDS.472, Escherichia_coli.CDS.4200, Escherichia_coli.CDS.4201, Escherichia_coli.CDS.4198, Escherichia_coli.CDS.4199, Escherichia_coli.CDS.3303, Escherichia_coli.CDS.274, Escherichia_coli.CDS.272, Escherichia_coli.CDS.4482, Escherichia_coli.CDS.4484, Escherichia_coli.CDS.4483, Escherichia_coli.CDS.3948, Escherichia_coli.CDS.555, Escherichia_coli.CDS.480, Escherichia_coli.CDS.482, Escherichia_coli.CDS.479, Escherichia_coli.CDS.299, Escherichia_coli.CDS.298, Escherichia_coli.CDS.300, Escherichia_coli.CDS.1846, Escherichia_coli.CDS.1845